Glycine, serine and threonine metabolism - Dechloromonas sp. TW-R-39-2
KEGG pathway dech00260
Organism: Dechloromonas sp. TW-R-39-2 (Prokaryotes > Bacteria > Betaproteobacteria > Dechloromonas)
Derived from the reference map by orthology, which does not show that the pathway is active here.
Class: Metabolism > Amino acid metabolism

[Threonine biosynthesis, aspartate => homoserine => threonine (module M00018, complete in this genome)]
Step 1: L-Aspartate => 4-Phospho-L-aspartate. ATP + L-Aspartate <=> ADP + 4-Phospho-L-aspartate (R00480, EC 2.7.2.4). Catalysed by aspartate kinase: GBK02_11815.
Step 2: 4-Phospho-L-aspartate => L-Aspartate 4-semialdehyde. L-Aspartate 4-semialdehyde + Orthophosphate + NADP+ <=> 4-Phospho-L-aspartate + NADPH + H+ (R02291, EC 1.2.1.11). Catalysed by aspartate-semialdehyde dehydrogenase: asd (GBK02_13720).
Step 3: L-Aspartate 4-semialdehyde <=> L-Homoserine. L-Homoserine + NAD+ <=> L-Aspartate 4-semialdehyde + NADH + H+ (R01773, EC 1.1.1.3). Catalysed by homoserine dehydrogenase: GBK02_10980. Alternatively: L-Homoserine + NADP+ <=> L-Aspartate 4-semialdehyde + NADPH + H+ (R01775, EC 1.1.1.3). Catalysed by homoserine dehydrogenase: GBK02_10980.
Step 4: L-Homoserine => O-Phospho-L-homoserine. ATP + L-Homoserine <=> ADP + O-Phospho-L-homoserine (R01771, EC 2.7.1.39). Catalysed by phosphoserine / homoserine phosphotransferase: thrH (GBK02_02075); homoserine kinase type II: GBK02_02550.
Step 5: O-Phospho-L-homoserine => L-Threonine. O-Phospho-L-homoserine + H2O <=> L-Threonine + Orthophosphate (R01466, EC 4.2.3.1). Catalysed by threonine synthase: GBK02_10330.

[Glycine cleavage system (module M00621, complete in this genome)]
Step 1: Glycine + Lipoylprotein <=> [Protein]-S8-aminomethyldihydrolipoyllysine + CO2 (R03425, EC 1.4.4.2). Catalysed by glycine cleavage system P protein (glycine dehydrogenase): gcvP (GBK02_11390).
Step 2: [Protein]-S8-aminomethyldihydrolipoyllysine + Tetrahydrofolate <=> Dihydrolipoylprotein + 5,10-Methylenetetrahydrofolate + Ammonia (R04125, EC 2.1.2.10). Catalysed by glycine cleavage system T protein (aminomethyltransferase): gcvT (GBK02_11380).
Step 3: Dihydrolipoylprotein => Lipoylprotein. Dihydrolipoylprotein + NAD+ <=> Lipoylprotein + NADH + H+ (R03815, EC 1.8.1.4). Catalysed by dihydrolipoyl dehydrogenase: lpdA (GBK02_05505), lpdA (GBK02_08310).
Step 4: From the substrate of step 2: Glycine + Tetrahydrofolate => Ammonia + 5,10-Methylenetetrahydrofolate. Glycine + Tetrahydrofolate + NAD+ <=> 5,10-Methylenetetrahydrofolate + Ammonia + CO2 + NADH + H+ (R01221, EC 1.4.1.27). Catalysed by glycine cleavage system P protein (glycine dehydrogenase): gcvP; dihydrolipoyl dehydrogenase: lpdA; glycine cleavage system T protein (aminomethyltransferase): gcvT; glycine cleavage system H protein: gcvH (GBK02_11385).

[Serine biosynthesis, glycerate-3P => serine (module M00020, partly present)]
Step 1: 3-Phospho-D-glycerate <=> 3-Phosphonooxypyruvate. Reaction R01513. No gene is listed for this step.
Step 2: 3-Phosphonooxypyruvate <=> O-Phospho-L-serine. O-Phospho-L-serine + 2-Oxoglutarate <=> 3-Phosphonooxypyruvate + L-Glutamate (R04173, EC 2.6.1.52). Catalysed by phosphoserine aminotransferase: serC (GBK02_12600).
Step 3: O-Phospho-L-serine => L-Serine. O-Phospho-L-serine + H2O <=> L-Serine + Orthophosphate (R00582, EC 3.1.3.3). Catalysed by phosphoserine phosphatase: serB (GBK02_09750); phosphoserine / homoserine phosphotransferase: thrH.

[Further reactions]
Glycine <=> L-Serine. 5,10-Methylenetetrahydrofolate + Glycine + H2O <=> Tetrahydrofolate + L-Serine (R00945, EC 2.1.2.1). Catalysed by glycine hydroxymethyltransferase: GBK02_05015.
L-Serine => Pyruvate. L-Serine <=> Pyruvate + Ammonia (R00220, EC 4.3.1.19). Catalysed by threonine dehydratase: ilvA (GBK02_01435).
L-Threonine => 2-Oxobutanoate. L-Threonine <=> 2-Oxobutanoate + Ammonia (R00996, EC 4.3.1.19). Catalysed by threonine dehydratase: ilvA.
L-Serine => Phosphatidylserine. CDP-diacylglycerol + L-Serine <=> CMP + Phosphatidylserine (R01800, EC 2.7.8.8). Catalysed by CDP-diacylglycerol---serine O-phosphatidyltransferase: pssA (GBK02_06825).
L-Serine => L-Tryptophan. L-Serine + Indoleglycerol phosphate <=> L-Tryptophan + D-Glyceraldehyde 3-phosphate + H2O (R02722, EC 4.2.1.20). Catalysed by tryptophan synthase alpha chain: GBK02_13690; tryptophan synthase beta chain: trpB (GBK02_13695); tryptophan synthase beta chain: GBK02_16425.
D-Glycerate <=> Hydroxypyruvate. D-Glycerate + NAD+ <=> Hydroxypyruvate + NADH + H+ (R01388, EC 1.1.1.29). Catalysed by glycerate dehydrogenase: GBK02_05385.
D-Glycerate => 2-Phospho-D-glycerate. D-Glycerate + ATP <=> 2-Phospho-D-glycerate + ADP (R08572, EC 2.7.1.165). Catalysed by glycerate 2-kinase: GBK02_05725.
2-Phospho-D-glycerate <=> 3-Phospho-D-glycerate (R01518, EC 5.4.2.11, 5.4.2.12). Catalysed by 2,3-bisphosphoglycerate-independent phosphoglycerate mutase: GBK02_03420; 2,3-bisphosphoglycerate-dependent phosphoglycerate mutase: GBK02_05010.

[Modules complete in this genome]
Threonine biosynthesis, aspartate => homoserine => threonine (M00018)
Glycine cleavage system (M00621)
